AGORA2 Escherichia coli KTE125: Bile acid metabolism
Organism: Escherichia coli KTE125
6 reactions and 2 genes.

- Cholate + NAD+ <=> 3alpha,12alpha-Dihydroxy-7-oxo-5beta-cholanate + H+ + NADH in the cytosol. 7-alpha-hydroxysteroid dehydrogenase, no gene assigned.
- Cholate [periplasm] + NAD+ [cytosol] <=> 3alpha,12alpha-Dihydroxy-7-oxo-5beta-cholanate [periplasm] + H+ [cytosol] + NADH [cytosol]. 7-alpha hydroxysteroid dehydrogenase, NAD+ dependent, cholate specific, periplasmatic, no gene assigned.
- chenodeoxycholate [periplasm] + NAD+ [cytosol] <=> 7-Dehydrochenodeoxycholate [periplasm] + H+ [cytosol] + NADH [cytosol]. 7-alpha hydroxysteroid dehydrogenase, NAD+ dependent, chenodeoxycholate specific, periplasmatic, no gene assigned.
- Glycodeoxycholic Acid + H2O => deoxycholic acid + Glycine + H+ in the periplasm. Glycodeoxycholate hydrolysis by bile salt hydrolase (EC 3.5.1.24), periplasmatic, no gene assigned.
- 3alpha,7alpha,12alpha,24-Tetrahydroxy-5beta-cholestanoyl-CoA + NAD+ <=> 3alpha,7alpha,12alpha-trihydroxy-24-oxo-5beta-cholestan-26-oyl-CoA(4-) + H+ + NADH in the cytosol. rxn03289, encoded by WIO_RS02800 or WIO_RS10740.
- H2O + Taurodeoxycholic acid => deoxycholic acid + Taurine in the periplasm. Taurodeoxycholate hydrolysis by bile salt hydrolase (EC 3.5.1.24), periplasmatic, no gene assigned.